One subsystem of H. lacustris strain nies (asaldivar93/haematococcus_lacustris), a genome-scale metabolic model of an organism or community that the file does not name: 5 reactions and 3 genes.

1. ATP:1D-myo-inositol-1,4,5-trisphosphate 6-phosphotransferase
   ATP + 1D-myo-Inositol 1,4,5-trisphosphate → ADP + H+ + 1D-myo-Inositol 1,4,5,6-tetrakisphosphate  (cytoplasm)
   Genes: GFH25748.1

2. ATP:1D-myo-Inositol 1,4,5,6-tetrakisphosphate phosphotransferase
   ATP + H+ + 1D-myo-Inositol 1,4,5,6-tetrakisphosphate → ADP + 1D-myo-Inositol 1,3,4,5,6-pentakisphosphate  (cytoplasm)
   Genes: GFH25748.1

3. inositol-tetrakisphosphate 5-kinase
   ATP + H+ + 1D-myo-Inositol 1,3,4,6-tetrakisphosphate → ADP + 1D-myo-Inositol 1,3,4,5,6-pentakisphosphate  (cytoplasm)
   Genes: GFH25748.1

4. D-myo-Inositol-1,4-bisphosphate 1-phosphohydrolase, EC 3.1.3.57
   H2O + 1D-myo-Inositol 1,4-bisphosphate → 1D-myo-Inositol 4-phosphate + Phosphate  (cytoplasm)
   Genes: GFH11997.1

5. 1D-myo-Inositol 4-phosphate phosphohydrolase, EC 3.1.3.25
   H2O + 1D-myo-Inositol 4-phosphate → myo-Inositol + Phosphate  (cytoplasm)
   Genes: GFH07592.1

Genes: GFH25748.1, GFH07592.1, GFH11997.1

Subsystem: G_Inositol phosphate metabolism